One subsystem of AGORA2 Eubacterium cellulosolvens LD2006, a genome-scale metabolic model of Eubacterium cellulosolvens LD2006, version 2.01: 6 reactions and 10 genes.

reaction | equation | compartment | EC | gene rule | PMID
glutamate racemase | D-Glutamate ⇌ L-glutamate | cytosol | 5.1.1.3 | T358_RS0101195 | -
4-aminobutyrate transaminase | 4-Aminobutanoate + 2-Oxoglutarate ⇌ L-glutamate + Succinic semialdehyde | cytosol | 2.6.1.19 | T358_RS0114845 | -
Glutamine Synthetase | ATP + L-glutamate + Ammonium → ADP + L-glutamine + H+ + phosphate | cytosol | 6.3.1.2 | (T358_RS0104625 or T358_RS0102815) or T358_RS0101870 | -
glutaminase | L-glutamine + H2O → L-glutamate + Ammonium | cytosol | 1.4.1.13, 1.4.7.1, 3.5.1.2, 3.5.1.38, 4.3.3.6, 6.3.4.2, 6.3.5.2, 6.3.5.4, 6.3.5.5 | T358_RS0107870 | -
glutamate dehydrogenase (NADP) | L-glutamate + H2O + NADP+ ⇌ 2-Oxoglutarate + H+ + NADPH + Ammonium | cytosol | 1.4.1.4 | T358_RS0102165 | -
L-Glutamate:NADP+ oxidoreductase (transaminating) | 2 L-glutamate + NADP+ ⇌ 2-Oxoglutarate + L-glutamine + H+ + NADPH | cytosol | 1.4.1.13 | (T358_RS0104090 or T358_RS0104630) and T358_RS0104635 | -

Genes: T358_RS0114845, T358_RS0104625, T358_RS0102815, T358_RS0101870, T358_RS0102165, T358_RS0107870, T358_RS0104090, T358_RS0104630, T358_RS0104635, T358_RS0101195

Subsystem: Glutamate metabolism